Organism: Mus musculus
Category: Metabolite Pathway / Metabolic
Propagated by homology from SMP0037199

## Summary
A triglyceride (TG, triacylglycerol, TAG, or triacylglyceride) is an ester derived from glycerol and three fatty acids. Triglycerides are the main constituents of body fat in humans and other animals, as well as vegetable fat. They are also present in the blood to enable the bidirectional transference of adipose fat and blood glucose from the liver, and are a major component of human skin oils (Wikipedia). De novo biosynthesis of triglycerides is also known as the phosphatidic acid pathway, and it is mainly associated with the liver and adipose tissue. All membrane-localized enzymes are coloured dark green in the image. First, dihydroxyacetone phosphate (or glycerone phosphate) from glycolysis is used by the cytosolic enzyme glycerol-3-phosphate dehydrogenase [NAD(+)] to synthesize sn-glycerol 3-phosphate. Second, the mitochondrial outer membrane enzyme glycerol-3-phosphate acyltransferase esterifies an acyl-group to the sn-1 position of sn-glycerol 3-phosphate to form 1-acyl-sn-glycerol 3-phosphate (lysophosphatidic acid or LPA). The next three steps are localized to the endoplasmic reticulum membrane. The enzyme 1-acyl-sn-glycerol-3-phosphate acyltransferase converts LPA into phosphatidic acid (1,2-diacyl-sn-glycerol 3-phosphate) by esterifying an acyl-group to the sn-2 position of the glycerol backbone. Next, magnesium-dependent phosphatidate phosphatase catalyzes the conversion of phosphatidic acid into diacylglycerol. Last, the enzyme diacylglycerol O-acyltransferase synthesizes triacylglycerol from diacylglycerol and a fatty acyl-CoA.

## Steps
1. NADH + Dihydroxyacetone phosphate + Hydrogen Ion => NAD + Glycerol 3-phosphate; catalyst: Glycerol-3-phosphate dehydrogenase [NAD(+)], cytoplasmic (Gpd1)
2. Octanoyl-CoA + Glycerol 3-phosphate => Coenzyme A + LPA(8:0/0:0); catalyst: Glycerol-3-phosphate acyltransferase 1, mitochondrial (Gpam)
3. Transport: LPA(8:0/0:0) [Mitochondrial Outer Membrane] => LPA(8:0/0:0) [Endoplasmic Reticulum Membrane]
4. LPA(8:0/0:0) + Tridecanoyl-CoA => Coenzyme A + PA(8:0/13:0); catalyst: 1-acyl-sn-glycerol-3-phosphate acyltransferase beta (Agpat2)
5. Water + PA(8:0/13:0) => DG(8:0/13:0/0:0) + Phosphate; catalyst: Phosphatidate phosphatase LPIN1 (Lpin1)
6. DG(8:0/13:0/0:0) + Isoheneicosanoyl-CoA => Coenzyme A + TG(8:0/13:0/i-21:0); catalyst: Diacylglycerol O-acyltransferase 1 (Dgat1)

## Linked pathways
Glycolysis via Dihydroxyacetone phosphate

## Proteins
Diacylglycerol O-acyltransferase 1 (Dgat1, Q9Z2A7); Glycerol-3-phosphate acyltransferase 1, mitochondrial (Gpam, Q61586); Phosphatidate phosphatase LPIN1 (Lpin1, Q91ZP3); 1-acyl-sn-glycerol-3-phosphate acyltransferase beta (Agpat2, Q8K3K7); Glycerol-3-phosphate dehydrogenase [NAD(+)], cytoplasmic (Gpd1, P13707)

## Metabolites
Coenzyme A; DG(8:0/13:0/0:0); Dihydroxyacetone phosphate; Glycerol 3-phosphate; Hydrogen Ion; Isoheneicosanoyl-CoA; LPA(8:0/0:0); NAD; NADH; Octanoyl-CoA; PA(8:0/13:0); Phosphate; TG(8:0/13:0/i-21:0); Tridecanoyl-CoA; Water

## References
PMID 8944226, PMID 3027100, PMID 3755721, PMID 3015943, PMID 11792863, PMID 11138012, PMID 16141072

Pathway: De Novo Triacylglycerol Biosynthesis TG(8:0/13:0/i-21:0) (SMP0102785, PW103825)